One subsystem of Lactobacillus parabuchneri strain FAM23169 (Tjmoutinho/Lactobacillus), a genome-scale metabolic model of Lentilactobacillus parabuchneri: 13 reactions and 12 genes.
The model file names no subsystems; reactions are grouped by the subsystem or pathway that their identifiers have in BiGG, VMH, KEGG or MetaCyc, so a group may be only a fragment of its pathway.

1. 5-Amino-2-oxopentanoate:2-oxoglutarate aminotransferase, EC 2.6.1.9
   2-Oxoglutarate + L-histidinol-phosphate ⇌ L-Glutamate + imidazole acetol-phosphate  (cytosol)
   Genes: 152331_._28_._peg_._179

2. N-Formimino-L-glutamate formiminohydrolase, EC 3.5.3.8
   L-Glutamate + Formamide → H2O + N-Formimino-L-glutamate  (cytosol)
   Genes: 152331_._28_._peg_._516

3. 5-Formiminotetrahydrofolate:L-glutamate N-formiminotransferase, EC 2.1.2.5
   L-Glutamate + 5-Formiminotetrahydrofolate ⇌ Tetrahydrofolate + N-Formimino-L-glutamate  (cytosol)
   Genes: 152331_._28_._peg_._2270

4. L-Histidinol-phosphate phosphohydrolase, EC 3.1.3.15
   H2O + L-histidinol-phosphate → Phosphate + L-Histidinol  (cytosol)
   Genes: 152331_._28_._peg_._189

5. L-Histidinol:NAD+ oxidoreductase, EC 1.1.1.23
   NAD + L-Histidinol ⇌ NADH + H+ + L-Histidinal  (cytosol)
   Genes: 152331_._28_._peg_._252 or 152331_._28_._peg_._252

6. L-Histidinal:NAD+ oxidoreductase, EC 1.1.1.23
   H2O + NAD + L-Histidinal → NADH + 2 H+ + L-Histidine  (cytosol)
   Genes: 152331_._28_._peg_._252 or 152331_._28_._peg_._252

7. beta-Alanyl-N(pai)-methyl-L-histidine hydrolase, EC 3.4.13.20, 3.4.13.5
   H2O + Anserine ⇌ beta-Alanine + 1-Methylhistidine  (cytosol)
   Genes: 152331_._28_._peg_._2461

8. N-Formyl-L-aspartate amidohydrolase, EC 3.5.1.15, 3.5.1.8
   H2O + N-Formyl-L-aspartate ⇌ L-Aspartate + Formate  (cytosol)
   Genes: 152331_._28_._peg_._2016

9. Phosphoribosyl-ATP pyrophosphohydrolase, EC 3.6.1.31
   H2O + Phosphoribosyl-ATP → PPi + 2 H+ + Phosphoribosyl-AMP  (cytosol)
   Genes: 152331_._28_._peg_._180

10. 1-(5-phospho-D-ribosyl)-AMP 1,6-hydrolase, EC 3.5.4.19
   H2O + Phosphoribosyl-AMP ⇌ phosphoribosylformiminoaicar-phosphate  (cytosol)
   Genes: 152331_._28_._peg_._180

11. N-(5'-Phospho-D-ribosylformimino)-5-amino-1- (5''-phospho-D-ribosyl)-4-imidazolecarboxamide ketol-isomerase, EC 5.3.1.16
   H+ + phosphoribosylformiminoaicar-phosphate ⇌ phosphoribulosylformimino-AICAR-phosphate  (cytosol)
   Genes: 152331_._28_._peg_._183

12. Imidazole-glycerol-3-phosphate synthase, EC 2.4.2.-, 4.1.3.-, 4.3.2.10
   L-Glutamine + phosphoribulosylformimino-AICAR-phosphate → L-Glutamate + 2 H+ + D-erythro-imidazol-glycerol-phosphate + AICAR  (cytosol)
   Genes: 152331_._28_._peg_._182

13. D-erythro-1-(Imidazol-4-yl)glycerol 3-phosphate hydro-lyase, EC 4.2.1.19
   D-erythro-imidazol-glycerol-phosphate → H2O + imidazole acetol-phosphate  (cytosol)
   Genes: 152331_._28_._peg_._185 or 152331_._28_._peg_._2730

Genes: 152331_._28_._peg_._179, 152331_._28_._peg_._189, 152331_._28_._peg_._252, 152331_._28_._peg_._180, 152331_._28_._peg_._2461, 152331_._28_._peg_._183, 152331_._28_._peg_._2016, 152331_._28_._peg_._182, 152331_._28_._peg_._516, 152331_._28_._peg_._185, 152331_._28_._peg_._2730, 152331_._28_._peg_._2270

Subsystem: Histidine metabolism